Acidaminococcus fermentans DSM 20731 (complicatedZ/CGP): Vitamin B12 metabolism
Organism: Acidaminococcus fermentans DSM 20731
14 reactions and 12 genes.
The model file names no subsystems; reactions are grouped by the subsystem or pathway that their identifiers have in BiGG, VMH, KEGG or MetaCyc, so a group may be only a fragment of its pathway.

reaction | equation | compartment | EC | gene rule | PMID
Adenosyl cobinamide kinase | Adenosyl cobinamide + ATP => Adenosyl cobinamide phosphate + ADP + proton | cytosol | 2.7.1.156 | - | -
Adenosyl cobinamide phosphate guanyltransferase | Adenosyl cobinamide phosphate + GTP + proton => Adenosine-GDP-cobinamide + Diphosphate | cytosol | 2.7.1.156 | - | -
Adenosylcobalamin 5-phosphate synthase | Adenosine-GDP-cobinamide + N1-(alpha-D-ribosyl)-5,6-dimethylbenzimidazole => Adenosylcobalamin + GMP + proton | cytosol | 3.1.3.73 | - | -
alpha-ribazole 5-phosphate phosphatase | N1-(5-Phospho-alpha-D-ribosyl)-5,6-dimethylbenzimidazole + Water => hydrogenphosphate + N1-(alpha-D-ribosyl)-5,6-dimethylbenzimidazole | cytosol | 3.1.3.- | - | -
sirohydrochlorin dehydrogenase (NAD) | dihydrosirohydrochlorin + Nicotinamide adenine dinucleotide => proton + Nicotinamide adenine dinucleotide - reduced + sirohydrochlorin | cytosol | 1.3.1.76, 2.1.1.107 | 591001.3.320_2.peg or 591001.3.321_1.peg | -
sirohydrochlorin cobaltochelatase, irreversible | Co2+ + sirohydrochlorin => cobalt-precorrin 2 + proton | cytosol | 4.99.1.3 | 537012.5.4072_3.peg or 537012.5.4079_3.peg or 537012.5.4083_3.peg | -
Adenosyl cobinamide kinase (GTP) | Adenosyl cobinamide + GTP => Adenosyl cobinamide phosphate + GDP + proton | cytosol | 2.7.1.156 | DJ41_RS19155 | -
threonine-phosphate decarboxylase | proton + L-Threonine O-3-phosphate => D-1-Aminopropan-2-ol O-phosphate + Carbon dioxide | cytosol | 4.1.1.81 | 349741.6.1907.peg | -
Precorrin-5 C1-methyltransferase, step 1 | cobalt-precorrin 5 + Water => Acetaldehyde + Cobalt-precorrin-5b + proton | cytosol | - | g.207074.CDS.1281 | -
Precorrin-5 C1-methyltransferase, step 2 | S-Adenosyl-L-methionine + Cobalt-precorrin-5b => S-Adenosyl-L-homocysteine + cobalt-precorrin 6 | cytosol | - | 537012.5.4067_15_13.peg | -
Cobalamin biosynthesis protein CobG | proton + 0.5 O2 + Precorrin 3 A => Precorrin 3B | cytosol | 1.14.13.83 | g.26553.CDS.4159 | -
Precorrin-7 methyltransferase | S-Adenosyl-L-methionine + Cobalt-precorrin-7 => S-Adenosyl-L-homocysteine + cobalt-precorrin 8 + proton | cytosol | - | BQ2674_RS04050 | -
Coenzyme B12 biosynthesis/Uroporphyrinogen III to Coenzyme B12 | 2 ATP + 2 L-glutamine + 2 Water + Hydrogenobyrinate => 2 ADP + 2 L-glutamate + 2 proton + Hydrogenobyrinate a,c diamide + 2 hydrogenphosphate | cytosol | - | WP_014571246.1 | -
uroporphyrinogen methyltransferase | 2 S-Adenosyl-L-methionine + Uroporphyrinogen III => 2 S-Adenosyl-L-homocysteine + 2 proton + Precorrin 2 | cytosol | - | - | -

Genes: 591001.3.320_2.peg, 591001.3.321_1.peg, DJ41_RS19155, 349741.6.1907.peg, 537012.5.4067_15_13.peg, 537012.5.4072_3.peg, 537012.5.4079_3.peg, 537012.5.4083_3.peg, g.207074.CDS.1281, g.26553.CDS.4159, BQ2674_RS04050, WP_014571246.1